Cardiolipin Biosynthesis CL(20:5(5Z,8Z,11Z,14Z,17Z)/20:2(11Z,14Z)/18:2(9Z,12Z)/20:4(5Z,8Z,11Z,14Z)) (SMP0713397)

Organism: Rattus norvegicus
Category: Metabolite Pathway / Metabolic

Description
Cardiolipin (CL) is an important component of the inner mitochondrial membrane where it constitutes about 20% of the total lipid composition. It is essential for the optimal function of numerous enzymes that are involved in mitochondrial energy metabolism (Wikipedia). Cardiolipin biosynthesis occurs mainly in the mitochondria, but there also exists an alternative synthesis route for CDP-diacylglycerol that takes place in the endoplasmic reticulum. This second route may supplement this pathway. All membrane-localized enzymes are coloured dark green in the image. First, dihydroxyacetone phosphate (or glycerone phosphate) from glycolysis is used by the cytosolic enzyme glycerol-3-phosphate dehydrogenase [NAD(+)] to synthesize sn-glycerol 3-phosphate. Second, the mitochondrial outer membrane enzyme glycerol-3-phosphate acyltransferase esterifies an acyl-group to the sn-1 position of sn-glycerol 3-phosphate to form 1-acyl-sn-glycerol 3-phosphate (lysophosphatidic acid or LPA). Third, the enzyme 1-acyl-sn-glycerol-3-phosphate acyltransferase converts LPA into phosphatidic acid (PA or 1,2-diacyl-sn-glycerol 3-phosphate) by esterifying an acyl-group to the sn-2 position of the glycerol backbone. PA is then transferred to the inner mitochondrial membrane to continue cardiolipin synthesis. Fourth, magnesium-dependent phosphatidate cytidylyltransferase catalyzes the conversion of PA into CDP-diacylglycerol. Fifth, CDP-diacylglycerol--glycerol-3-phosphate 3-phosphatidyltransferase synthesizes phosphatidylglycerophosphate (PGP). Sixth, phosphatidylglycerophosphatase and protein-tyrosine phosphatase dephosphorylates PGP to form phosphatidylglycerol (PG). Last, cardiolipin synthase catalyzes the synthesis of cardiolipin by transferring a phosphatidyl group from a second CDP-diacylglycerol to PG. It requires a divalent metal cation cofactor.

References
PMID 15057822, PMID 22673903, PMID 15489334, PMID 15632090